AGORA2 Escherichia coli 201600 1: Glycerophospholipid metabolism (part 2 of 2)
Organism: Escherichia coli 201600 1
203 reactions and 70 genes.

104. isotetradecanoyl-glycerol-3-phosphate O-acyltransferase, EC 2.3.1.15
   Glycerol 3-phosphate + H+ + fa1coa,Iso-C14:0 CoA Isotetradecanoyl-CoA -> 1-isotetradecanoyl-sn-glycerol 3-phosphate (12-methyl-tridecanoyl, iso-C14) + CoA  (cytosol)
   Genes: (WP_001272796.1 or EC2016001_RS00230) or (EC2016001_RS19665 and EC2016001_RS08525)

105. isotetradecanoyl-1-acylglycerol-3-phosphate O-acyltransferase, EC 2.3.1.51
   1-isotetradecanoyl-sn-glycerol 3-phosphate (12-methyl-tridecanoyl, iso-C14) + fa1coa,Iso-C14:0 CoA Isotetradecanoyl-CoA -> CoA + H+ + 1,2-diisotetradecanoyl-sn-glycerol 3-phosphate (12-methyl-tridecanoyl, iso-C14)  (cytosol)
   Genes: EC2016001_RS19450 or WP_000965712.1

106. isotetradecanoyl-phosphatidate cytidylyltransferase, EC 2.7.7.41
   CTP + H+ + 1,2-diisotetradecanoyl-sn-glycerol 3-phosphate (12-methyl-tridecanoyl, iso-C14) -> CDP-1,2-diisotetradecanoylglycerol (12-methyl-tridecanoyl, iso-C14) + Diphosphate  (cytosol)
   Genes: EC2016001_RS02925 or WP_000922446.1

107. isotetradecanoyl-CDPdiacylglycerolsn-glycerol-3-phosphate 3-phosphatidyltransferase, EC 2.7.8.5
   CDP-1,2-diisotetradecanoylglycerol (12-methyl-tridecanoyl, iso-C14) + Glycerol 3-phosphate -> CMP + H+ + Phosphatidylglycerophosphate (12-methyltridecanoyl, iso-C14)  (cytosol)
   Genes: WP_001160187.1 or EC2016001_RS13415

108. isotetradecanoyl-Phosphatidylglycerophosphate phosphohydrolase, EC 3.1.3.27
   H2O + Phosphatidylglycerophosphate (12-methyltridecanoyl, iso-C14) -> Phosphatidylglycerol (12-methyltridecanoyl, iso-C14) + phosphate  (cytosol)
   Genes: (EC2016001_RS04370 or WP_000154040.1) or (EC2016001_RS09615 or WP_001256538.1)

109. isotetradecanoyl-CDPdiacylglycerol-serine O-phosphatidyltransferase, EC 2.7.8.8
   CDP-1,2-diisotetradecanoylglycerol (12-methyl-tridecanoyl, iso-C14) + L-serine -> CMP + H+ + Phosphatidylserine (12-methyl-tridecanoyl, iso-C14)  (cytosol)
   Genes: EC2016001_RS17015

110. isotetradecanoyl-phosphatidylserine decarboxylase, EC 4.1.1.65
   H+ + Phosphatidylserine (12-methyl-tridecanoyl, iso-C14) -> CO2 + Phosphatidylethanolamine (12-methyl-tridecanoyl, iso-C14)  (cytosol)
   Genes: EC2016001_RS00855

111. isopentadecanoyl-glycerol-3-phosphate O-acyltransferase, EC 2.3.1.15
   Glycerol 3-phosphate + H+ + fa3coa,Iso-C15:0 CoA Isopentadecanoyl-CoA -> 1-isopentadecanoyl-sn-glycerol 3-phosphate (13-methyl-tetradecanoyl, iso-C15) + CoA  (cytosol)
   Genes: (WP_001272796.1 or EC2016001_RS00230) or (EC2016001_RS19665 and EC2016001_RS08525)

112. isopentadecanoyl-1-acylglycerol-3-phosphate O-acyltransferase, EC 2.3.1.51
   1-isopentadecanoyl-sn-glycerol 3-phosphate (13-methyl-tetradecanoyl, iso-C15) + fa3coa,Iso-C15:0 CoA Isopentadecanoyl-CoA -> CoA + H+ + 1,2-diisopentadecanoyl-sn-glycerol 3-phosphate (13-methyl-tetradecanoyl, iso-C15)  (cytosol)
   Genes: EC2016001_RS19450 or WP_000965712.1

113. isopentadecanoyl-phosphatidate cytidylyltransferase, EC 2.7.7.41
   CTP + H+ + 1,2-diisopentadecanoyl-sn-glycerol 3-phosphate (13-methyl-tetradecanoyl, iso-C15) -> CDP-1,2-diisopentadecanoylglycerol (13-methyl-tetradecanoyl, iso-C15) + Diphosphate  (cytosol)
   Genes: EC2016001_RS02925 or WP_000922446.1

114. isopentadecanoyl-CDPdiacylglycerolsn-glycerol-3-phosphate 3-phosphatidyltransferase, EC 2.7.8.5
   CDP-1,2-diisopentadecanoylglycerol (13-methyl-tetradecanoyl, iso-C15) + Glycerol 3-phosphate -> CMP + H+ + Phosphatidylglycerophosphate (13-methyltetradecanoyl, iso-C15)  (cytosol)
   Genes: EC2016001_RS13415 or WP_001160187.1

115. isopentadecanoyl-Phosphatidylglycerophosphate phosphohydrolase, EC 3.1.3.27
   H2O + Phosphatidylglycerophosphate (13-methyltetradecanoyl, iso-C15) -> Phosphatidylglycerol (13-methyltetradecanoyl, iso-C15) + phosphate  (cytosol)
   Genes: (WP_000154040.1 or EC2016001_RS04370) or (WP_001256538.1 or EC2016001_RS09615)

116. isopentadecanoyl-CDPdiacylglycerol-serine O-phosphatidyltransferase, EC 2.7.8.8
   CDP-1,2-diisopentadecanoylglycerol (13-methyl-tetradecanoyl, iso-C15) + L-serine -> CMP + H+ + Phosphatidylserine (13-methyl-tetradecanoyl, iso-C15)  (cytosol)
   Genes: EC2016001_RS17015

117. isopentadecanoyl-phosphatidylserine decarboxylase, EC 4.1.1.65
   H+ + Phosphatidylserine (13-methyl-tetradecanoyl, iso-C15) -> CO2 + Phosphatidylethanolamine (13-methyl-tetradecanoyl, iso-C15)  (cytosol)
   Genes: EC2016001_RS00855

118. isohexadecanoyl-glycerol-3-phosphate O-acyltransferase, EC 2.3.1.15
   Glycerol 3-phosphate + H+ + fa6coa,Iso-C16:0 CoA Isohexadecanoyl-CoA -> 1-isohexadecanoyl-sn-glycerol 3-phosphate (14-methyl-pentadecanoyl, iso-C16) + CoA  (cytosol)
   Genes: (EC2016001_RS00230 or WP_001272796.1) or (EC2016001_RS19665 and EC2016001_RS08525)

119. isohexadecanoyl-1-acylglycerol-3-phosphate O-acyltransferase, EC 2.3.1.51
   1-isohexadecanoyl-sn-glycerol 3-phosphate (14-methyl-pentadecanoyl, iso-C16) + fa6coa,Iso-C16:0 CoA Isohexadecanoyl-CoA -> CoA + H+ + 1,2-diisohexadecanoyl-sn-glycerol 3-phosphate (14-methyl-pentadecanoyl, iso-C16)  (cytosol)
   Genes: EC2016001_RS19450 or WP_000965712.1

120. isohexadecanoyl-phosphatidate cytidylyltransferase, EC 2.7.7.41
   CTP + H+ + 1,2-diisohexadecanoyl-sn-glycerol 3-phosphate (14-methyl-pentadecanoyl, iso-C16) -> CDP-1,2-diisohexadecanoylglycerol (14-methyl-pentadecanoyl, iso-C16) + Diphosphate  (cytosol)
   Genes: WP_000922446.1 or EC2016001_RS02925

121. isohexadecanoyl-CDPdiacylglycerolsn-glycerol-3-phosphate 3-phosphatidyltransferase, EC 2.7.8.5
   CDP-1,2-diisohexadecanoylglycerol (14-methyl-pentadecanoyl, iso-C16) + Glycerol 3-phosphate -> CMP + H+ + Phosphatidylglycerophosphate (14-methylpentadecanoyl, iso-C16)  (cytosol)
   Genes: WP_001160187.1 or EC2016001_RS13415

122. isohexadecanoyl-Phosphatidylglycerophosphate phosphohydrolase, EC 3.1.3.27
   H2O + Phosphatidylglycerophosphate (14-methylpentadecanoyl, iso-C16) -> Phosphatidylglycerol (14-methylpentadecanoyl, iso-C16) + phosphate  (cytosol)
   Genes: (EC2016001_RS04370 or WP_000154040.1) or (WP_001256538.1 or EC2016001_RS09615)

123. isohexadecanoyl-CDPdiacylglycerol-serine O-phosphatidyltransferase, EC 2.7.8.8
   CDP-1,2-diisohexadecanoylglycerol (14-methyl-pentadecanoyl, iso-C16) + L-serine -> CMP + H+ + Phosphatidylserine (14-methyl-pentadecanoyl, iso-C16)  (cytosol)
   Genes: EC2016001_RS17015

124. isohexadecanoyl-phosphatidylserine decarboxylase, EC 4.1.1.65
   H+ + Phosphatidylserine (14-methyl-pentadecanoyl, iso-C16) -> CO2 + Phosphatidylethanolamine (14-methyl-pentadecanoyl, iso-C16)  (cytosol)
   Genes: EC2016001_RS00855

125. isoheptadecanoyl-glycerol-3-phosphate O-acyltransferase, EC 2.3.1.15
   Glycerol 3-phosphate + fa11coa, Iso-C17:0 CoA Isoheptadecanoyl-CoA -> 1-isoheptadecanoyl-sn-glycerol 3-phosphate (15-methyl-hexadecanoyl, iso-C17) + CoA  (cytosol)
   Genes: (WP_001272796.1 or EC2016001_RS00230) or (EC2016001_RS08525 and EC2016001_RS19665)

126. isoheptadecanoyl-1-acylglycerol-3-phosphate O-acyltransferase, EC 2.3.1.51
   1-isoheptadecanoyl-sn-glycerol 3-phosphate (15-methyl-hexadecanoyl, iso-C17) + fa11coa, Iso-C17:0 CoA Isoheptadecanoyl-CoA -> CoA + 1,2-diisoheptadecanoyl-sn-glycerol 3-phosphate (15-methyl-hexadecanoyl, iso-C17)  (cytosol)
   Genes: WP_000965712.1 or EC2016001_RS19450

127. isoheptadecanoyl-phosphatidate cytidylyltransferase, EC 2.7.7.41
   CTP + H+ + 1,2-diisoheptadecanoyl-sn-glycerol 3-phosphate (15-methyl-hexadecanoyl, iso-C17) -> CDP-1,2-diisoheptadecanoylglycerol (15-methyl-hexadecanoyl, iso-C17) + Diphosphate  (cytosol)
   Genes: EC2016001_RS02925 or WP_000922446.1

128. isoheptadecanoyl-CDPdiacylglycerolsn-glycerol-3-phosphate 3-phosphatidyltransferase, EC 2.7.8.5
   CDP-1,2-diisoheptadecanoylglycerol (15-methyl-hexadecanoyl, iso-C17) + Glycerol 3-phosphate -> CMP + H+ + Phosphatidylglycerophosphate (15-methyl-hexadecanoyl, iso-C17)  (cytosol)
   Genes: WP_001160187.1 or EC2016001_RS13415

129. isoheptadecanoyl-Phosphatidylglycerophosphate phosphohydrolase, EC 3.1.3.27
   H2O + Phosphatidylglycerophosphate (15-methyl-hexadecanoyl, iso-C17) -> Phosphatidylglycerol (15-methyl-hexadecanoyl, iso-C17) + phosphate  (cytosol)
   Genes: (WP_000154040.1 or EC2016001_RS04370) or (WP_001256538.1 or EC2016001_RS09615)

130. isoheptadecanoyl-CDPdiacylglycerol-serine O-phosphatidyltransferase, EC 2.7.8.8
   CDP-1,2-diisoheptadecanoylglycerol (15-methyl-hexadecanoyl, iso-C17) + L-serine -> CMP + H+ + Phosphatidylserine (15-methyl-hexadecanoyl, iso-C17)  (cytosol)
   Genes: EC2016001_RS17015

131. isoheptadecanoyl-phosphatidylserine decarboxylase, EC 4.1.1.65
   H+ + Phosphatidylserine (15-methyl-hexadecanoyl, iso-C17) -> CO2 + Phosphatidylethanolamine (15-methyl-hexadecanoyl, iso-C17)  (cytosol)
   Genes: EC2016001_RS00855

132. Glycerol-3-Phosphate Dehydrogenase (NAD), EC 1.1.1.94
   Glycerol 3-phosphate + NAD+ <-> Dihydroxyacetone phosphate + H+ + NADH  (cytosol)
   Genes: EC2016001_RS22575 or EC2016001_RS22575

133. Alkaline Phosphatase, EC 3.1.3.1
   Dihydroxyacetone phosphate + H2O -> glycerone + phosphate  (cytosol)
   Genes: (WP_001459513.1 or EC2016001_RS04190) or WP_000114258.1

134. Acyl-CoA:glycerone-phosphate O-acyltransferase
   Acyl coenzyme A + Dihydroxyacetone phosphate <-> 1-acylglycerone 3-phosphate(2-) + CoA + H+  (cytosol)
   Genes: WP_001122783.1 or EC2016001_RS00030

135. glycerol-3-phosphate dehydrogenase (NADP), EC 1.1.1.94
   Glycerol 3-phosphate + NADP+ -> Dihydroxyacetone phosphate + H+ + NADPH  (cytosol)
   Genes: EC2016001_RS22575 or EC2016001_RS22575

136. glycerol-3-phosphate dehydrogenase (ubiquinone-8), EC 1.1.99.5
   Glycerol 3-phosphate + Ubiquinone-8 -> Dihydroxyacetone phosphate + Ubiquinol-8  (cytosol)
   Genes: (WP_000448135.1 or EC2016001_RS21540) or ((WP_000857257.1 or EC2016001_RS15270) and (WP_001209902.1 or EC2016001_RS15275))

137. glycerol-3-phosphate dehydrogenase (menaquinone-8), EC 1.1.99.5
   Glycerol 3-phosphate + Menaquinone 8 -> Dihydroxyacetone phosphate + Menaquinol 8  (cytosol)
   Genes: (EC2016001_RS21540 or WP_000448135.1) or ((EC2016001_RS15270 or WP_000857257.1) and (WP_001209902.1 or EC2016001_RS15275))

138. glycerol-3-phosphate dehydrogenase (demethylmenaquinone-8), EC 1.1.99.5
   2-Demethylmenaquinone 8 + Glycerol 3-phosphate -> 2-Demethylmenaquinol 8 + Dihydroxyacetone phosphate  (cytosol)
   Genes: (WP_000448135.1 or EC2016001_RS21540) or ((WP_000857257.1 or EC2016001_RS15270) and (EC2016001_RS15275 or WP_001209902.1))

139. glycerol 3 phosphate dehydrogenase FAD irreversible
   FAD + Glycerol 3-phosphate -> Dihydroxyacetone phosphate + FADH2  (cytosol)
   Genes: (EC2016001_RS15275 or WP_001209902.1) or (EC2016001_RS21540 or WP_000448135.1) or (WP_000857257.1 or EC2016001_RS15270)

140. Phosphatidylserine syntase (n-C14:0), EC 2.7.8.8
   CDP-1,2-ditetradecanoylglycerol + L-serine -> CMP + H+ + phosphatidylserine (ditetradecanoyl, n-C14:0)  (cytosol)
   Genes: EC2016001_RS17015

141. Phosphatidylserine decarboxylase (n-C14:0), EC 4.1.1.65
   H+ + phosphatidylserine (ditetradecanoyl, n-C14:0) -> CO2 + phosphatidylethanolamine (ditetradecanoyl, n-C14:0)  (cytosol)
   Genes: EC2016001_RS00855

142. N-Acyl-L-amino-acid amidohydrolase
   N-Acyl-L-amino acid + H2O <-> R total + H+ + L-2-Amino acid  (cytosol)
   Genes: WP_001277809.1

143. 6-carboxyhexanoate-CoA ligase, EC 6.2.1.14
   ATP + CoA + Pimelate -> AMP + Pimeloyl-CoA + Diphosphate  (cytosol)

144. diacylglycerol kinase (n-C12:0), EC 2.7.1.107
   1,2-Diacyl-sn-glycerol (didodecanoyl, n-C12:0) + ATP -> ADP + H+ + 1,2-didodecanoyl-sn-glycerol 3-phosphate  (cytosol)
   Genes: EC2016001_RS00235 or WP_000002907.1

145. diacylglycerol kinase (n-C14:0), EC 2.7.1.107
   1,2-Diacyl-sn-glycerol (ditetradecanoyl, n-C14:0) + ATP -> ADP + H+ + 1,2-ditetradecanoyl-sn-glycerol 3-phosphate  (cytosol)
   Genes: WP_000002907.1 or EC2016001_RS00235

146. diacylglycerol kinase (n-C14:1), EC 2.7.1.107
   1,2-Diacyl-sn-glycerol (ditetradec-7-enoyl, n-C14:1) + ATP -> ADP + H+ + 1,2-ditetradec-7-enoyl-sn-glycerol 3-phosphate  (cytosol)
   Genes: WP_000002907.1 or EC2016001_RS00235

147. diacylglycerol kinase (n-C16:0), EC 2.7.1.107
   1,2-Diacyl-sn-glycerol (dihexadecanoyl, n-C16:0) + ATP -> ADP + H+ + 1,2-dihexadecanoyl-sn-glycerol 3-phosphate  (cytosol)
   Genes: EC2016001_RS00235 or WP_000002907.1

148. diacylglycerol kinase (n-C16:1), EC 2.7.1.107
   1,2-Diacyl-sn-glycerol (dihexadec-9-enoyl, n-C16:1) + ATP -> ADP + H+ + 1,2-dihexadec-9-enoyl-sn-glycerol 3-phosphate  (cytosol)
   Genes: WP_000002907.1 or EC2016001_RS00235

149. diacylglycerol kinase (n-C18:0), EC 2.7.1.107
   1,2-Diacyl-sn-glycerol (dioctadecanoyl, n-C18:0) + ATP -> ADP + H+ + 1,2-dioctadecanoyl-sn-glycerol 3-phosphate  (cytosol)
   Genes: EC2016001_RS00235 or WP_000002907.1

150. diacylglycerol kinase (n-C18:1), EC 2.7.1.107
   1,2-Diacyl-sn-glycerol (dioctadec-11-enoyl, n-C18:1) + ATP -> ADP + H+ + 1,2-dioctadec-11-enoyl-sn-glycerol 3-phosphate  (cytosol)
   Genes: WP_000002907.1 or EC2016001_RS00235

151. Ethanolamine-Phosphate Cytidylyltransferase, EC 2.7.7.14
   (2-Aminoethyl)phosphonate + CTP + H+ -> CMP-2-aminoethylphosphonate + Diphosphate  (cytosol)
   Genes: EC2016001_RS05390

152. Glycerophosphodiester Phosphodiesterase (Glycerophosphocholine), EC 3.1.4.2, 3.1.4.46
   sn-Glycero-3-phosphocholine + H2O -> Choline + Glycerol 3-phosphate + H+  (cytosol)
   Genes: (WP_000779102.1 or WP_000073599.1 or EC2016001_RS21655) or EC2016001_RS15260

153. Choline dehydrogenase (NADP)
   Choline + NADP+ <-> betaine aldehyde + H+ + NADPH  (cytosol)
   Genes: EC2016001_RS01385 or EC2016001_RS10515 or WP_000855625.1 or WP_001459700.1 or EC2016001_RS03925 or EC2016001_RS22465 or EC2016001_RS09245 or WP_001058802.1

154. Phosphatidylcholine:Sterol O-Acyltransferase, EC 2.3.1.43
   cholesterol + Phosphatidylcholine -> lysophosphatidylcholine + cholesterol ester  (cytosol)
   Genes: EC2016001_RS06755 or WP_000118797.1 or WP_000524970.1

155. Lysolecithin 2,3-acylmutase
   2-Acyl-Sn-Glycero-3-Phosphocholine <-> lysophosphatidylcholine  (cytosol)
   Genes: WP_000071134.1 or EC2016001_RS20250

156. anteisoheptadecanoyl-Diacylglycerol kinase, EC 2.7.1.107
   1,2-Dianteisoheptadecanoyl-sn-glycerol + ATP -> ADP + H+ + 1,2-dianteisoheptadecanoyl-sn-glycerol 3-phosphate (14-methyl-hexadecanoyl, anteiso-C17)  (cytosol)
   Genes: WP_000002907.1 or EC2016001_RS00235

157. anteisopentadecanoyl-Diacylglycerol kinase, EC 2.7.1.107
   1,2-Dianteisopentadecanoyl-sn-glycerol + ATP -> ADP + H+ + 1,2-dianteisopentadecanoyl-sn-glycerol 3-phosphate (12-methyl-tetradecanoyl, anteiso-C15)  (cytosol)
   Genes: EC2016001_RS00235 or WP_000002907.1

158. isoheptadecanoyl-Diacylglycerol kinase, EC 2.7.1.107
   1,2-Diisoheptadecanoyl-sn-glycerol + ATP -> ADP + H+ + 1,2-diisoheptadecanoyl-sn-glycerol 3-phosphate (15-methyl-hexadecanoyl, iso-C17)  (cytosol)
   Genes: WP_000002907.1 or EC2016001_RS00235

159. isohexadecanoyl-Diacylglycerol kinase, EC 2.7.1.107
   1,2-Diisohexadecanoyl-sn-glycerol + ATP -> ADP + H+ + 1,2-diisohexadecanoyl-sn-glycerol 3-phosphate (14-methyl-pentadecanoyl, iso-C16)  (cytosol)
   Genes: WP_000002907.1 or EC2016001_RS00235

160. isopentadecanoyl-Diacylglycerol kinase, EC 2.7.1.107
   1,2-Diisopentadecanoyl-sn-glycerol + ATP -> ADP + H+ + 1,2-diisopentadecanoyl-sn-glycerol 3-phosphate (13-methyl-tetradecanoyl, iso-C15)  (cytosol)
   Genes: WP_000002907.1 or EC2016001_RS00235

161. isotetradecanoyl-Diacylglycerol kinase, EC 2.7.1.107
   1,2-Diisotetradecanoyl-sn-glycerol + ATP -> ADP + H+ + 1,2-diisotetradecanoyl-sn-glycerol 3-phosphate (12-methyl-tridecanoyl, iso-C14)  (cytosol)
   Genes: EC2016001_RS00235 or WP_000002907.1

162. Lysophospholipase L1 (2-acylglycerophosphoethanolamine, n-C12:0), EC 3.1.1.5
   1-Acyl-sn-glycero-3-phosphoethanolamine (n-C12:0) + H2O -> laurate + sn-Glycero-3-phosphoethanolamine + H+  (cytosol)
   Genes: WP_000487654.1 or EC2016001_RS23760

163. Glycerophosphodiester phosphodiesterase (Glycerophosphoethanolamine), EC 3.1.4.46
   sn-Glycero-3-phosphoethanolamine + H2O -> Ethanolamine + Glycerol 3-phosphate + H+  (cytosol)
   Genes: (WP_000073599.1 or WP_000779102.1 or EC2016001_RS21655) or EC2016001_RS15260

164. Lysophospholipase L1 (2-acylglycerophosphoethanolamine, n-C14:0), EC 3.1.1.5
   1-Acyl-sn-glycero-3-phosphoethanolamine (n-C14:0) + H2O -> sn-Glycero-3-phosphoethanolamine + H+ + tetradecanoate (n-C14:0)  (cytosol)
   Genes: WP_000487654.1 or EC2016001_RS23760

165. Lysophospholipase L1 (2-acylglycerophosphoethanolamine, n-C14:1), EC 3.1.1.5
   1-Acyl-sn-glycero-3-phosphoethanolamine (n-C14:1) + H2O -> sn-Glycero-3-phosphoethanolamine + H+ + tetradecenoate (n-C14:1)  (cytosol)
   Genes: WP_000487654.1 or EC2016001_RS23760

166. Lysophospholipase L1 (2-acylglycerophosphoethanolamine, n-C16:0), EC 3.1.1.5
   1-Acyl-sn-glycero-3-phosphoethanolamine (n-C16:0) + H2O -> sn-Glycero-3-phosphoethanolamine + H+ + Hexadecanoate (n-C16:0)  (cytosol)
   Genes: EC2016001_RS23760 or WP_000487654.1

167. Lysophospholipase L1 (2-acylglycerophosphoethanolamine, n-C16:1), EC 3.1.1.5
   1-Acyl-sn-glycero-3-phosphoethanolamine (n-C16:1) + H2O -> sn-Glycero-3-phosphoethanolamine + H+ + Hexadecenoate (n-C16:1)  (cytosol)
   Genes: EC2016001_RS23760 or WP_000487654.1

168. Lysophospholipase L1 (2-acylglycerophosphoethanolamine, n-C18:0), EC 3.1.1.5
   1-Acyl-sn-glycero-3-phosphoethanolamine (n-C18:0) + H2O -> sn-Glycero-3-phosphoethanolamine + H+ + octadecanoate (n-C18:0)  (cytosol)
   Genes: EC2016001_RS23760 or WP_000487654.1

169. Lysophospholipase L1 (2-acylglycerophosphoethanolamine, n-C18:1), EC 3.1.1.5
   1-Acyl-sn-glycero-3-phosphoethanolamine (n-C18:1) + H2O -> sn-Glycero-3-phosphoethanolamine + H+ + octadecenoate (n-C18:1)  (cytosol)
   Genes: EC2016001_RS23760 or WP_000487654.1

170. Lysophospholipase L1 (2-acylglycerophosphoglycerol, n-C12:0), EC 3.1.1.5
   1-Acyl-sn-glycero-3-phosphoglycerol (n-C12:0) + H2O -> laurate + Glycerophosphoglycerol + H+  (cytosol)
   Genes: EC2016001_RS23760 or WP_000487654.1

171. Glycerophosphodiester phosphodiesterase (Glycerophosphoglycerol), EC 3.1.4.46
   Glycerophosphoglycerol + H2O -> Glycerol 3-phosphate + Glycerol + H+  (cytosol)
   Genes: (WP_000779102.1 or WP_000073599.1 or EC2016001_RS21655) or EC2016001_RS15260

172. Lysophospholipase L1 (2-acylglycerophosphoglycerol, n-C14:0), EC 3.1.1.5
   1-Acyl-sn-glycero-3-phosphoglycerol (n-C14:0) + H2O -> Glycerophosphoglycerol + H+ + tetradecanoate (n-C14:0)  (cytosol)
   Genes: EC2016001_RS23760 or WP_000487654.1

173. Lysophospholipase L1 (2-acylglycerophosphoglycerol, n-C14:1), EC 3.1.1.5
   1-Acyl-sn-glycero-3-phosphoglycerol (n-C14:1) + H2O -> Glycerophosphoglycerol + H+ + tetradecenoate (n-C14:1)  (cytosol)
   Genes: WP_000487654.1 or EC2016001_RS23760

174. Lysophospholipase L1 (2-acylglycerophosphoglycerol, n-C16:0), EC 3.1.1.5
   1-Acyl-sn-glycero-3-phosphoglycerol (n-C16:0) + H2O -> Glycerophosphoglycerol + H+ + Hexadecanoate (n-C16:0)  (cytosol)
   Genes: EC2016001_RS23760 or WP_000487654.1

175. Lysophospholipase L1 (2-acylglycerophosphoglycerol, n-C16:1), EC 3.1.1.5
   1-Acyl-sn-glycero-3-phosphoglycerol (n-C16:1) + H2O -> Glycerophosphoglycerol + H+ + Hexadecenoate (n-C16:1)  (cytosol)
   Genes: WP_000487654.1 or EC2016001_RS23760

176. Lysophospholipase L1 (2-acylglycerophosphoglycerol, n-C18:0), EC 3.1.1.5
   1-Acyl-sn-glycero-3-phosphoglycerol (n-C18:0) + H2O -> Glycerophosphoglycerol + H+ + octadecanoate (n-C18:0)  (cytosol)
   Genes: EC2016001_RS23760 or WP_000487654.1

177. Lysophospholipase L1 (2-acylglycerophosphoglycerol, n-C18:1), EC 3.1.1.5
   1-Acyl-sn-glycero-3-phosphoglycerol (n-C18:1) + H2O -> Glycerophosphoglycerol + H+ + octadecenoate (n-C18:1)  (cytosol)
   Genes: WP_000487654.1 or EC2016001_RS23760

178. Lysophospholipase L2 (2-acylglycerophosphotidate, n-C12:0), EC 3.1.1.5
   2-dodecanoyl-sn-glycerol 3-phosphate + H2O -> laurate + Glycerol 3-phosphate + 2 H+  (cytosol)
   Genes: WP_000487654.1 or EC2016001_RS23760

179. Lysophospholipase L2 (2-acylglycerophosphotidate, n-C14:0), EC 3.1.1.5
   2-tetradecanoyl-sn-glycerol 3-phosphate + H2O -> Glycerol 3-phosphate + 2 H+ + tetradecanoate (n-C14:0)  (cytosol)
   Genes: EC2016001_RS23760 or WP_000487654.1

180. Lysophospholipase L2 (2-acylglycerophosphotidate, n-C14:1), EC 3.1.1.5
   2-tetradec-7-enoyl-sn-glycerol 3-phosphate + H2O -> Glycerol 3-phosphate + 2 H+ + tetradecenoate (n-C14:1)  (cytosol)
   Genes: EC2016001_RS23760 or WP_000487654.1

181. Lysophospholipase L2 (2-acylglycerophosphotidate, n-C16:0), EC 3.1.1.5
   2-hexadecanoyl-sn-glycerol 3-phosphate + H2O -> Glycerol 3-phosphate + 2 H+ + Hexadecanoate (n-C16:0)  (cytosol)
   Genes: WP_000487654.1 or EC2016001_RS23760

182. Lysophospholipase L2 (2-acylglycerophosphotidate, n-C16:1), EC 3.1.1.5
   2-hexadec-9-enoyl-sn-glycerol 3-phosphate + H2O -> Glycerol 3-phosphate + 2 H+ + Hexadecenoate (n-C16:1)  (cytosol)
   Genes: EC2016001_RS23760 or WP_000487654.1

183. Lysophospholipase L2 (2-acylglycerophosphotidate, n-C18:0), EC 3.1.1.5
   2-octadecanoyl-sn-glycerol 3-phosphate + H2O -> Glycerol 3-phosphate + 2 H+ + octadecanoate (n-C18:0)  (cytosol)
   Genes: EC2016001_RS23760 or WP_000487654.1

184. Lysophospholipase L2 (2-acylglycerophosphotidate, n-C18:1), EC 3.1.1.5
   2-octadec-11-enoyl-sn-glycerol 3-phosphate + H2O -> Glycerol 3-phosphate + 2 H+ + octadecenoate (n-C18:1)  (cytosol)
   Genes: WP_000487654.1 or EC2016001_RS23760

185. Lysophospholipase L2 (2-acylglycerophosphoethanolamine, n-C12:0), EC 3.1.1.5
   2-Acyl-sn-glycero-3-phosphoethanolamine (n-C12:0) + H2O -> laurate + sn-Glycero-3-phosphoethanolamine + H+  (cytosol)
   Genes: EC2016001_RS23760 or WP_000487654.1

186. Lysophospholipase L2 (2-acylglycerophosphoethanolamine, n-C14:0), EC 3.1.1.5
   2-Acyl-sn-glycero-3-phosphoethanolamine (n-C14:0) + H2O -> sn-Glycero-3-phosphoethanolamine + H+ + tetradecanoate (n-C14:0)  (cytosol)
   Genes: EC2016001_RS23760 or WP_000487654.1

187. Lysophospholipase L2 (2-acylglycerophosphoethanolamine, n-C14:1), EC 3.1.1.5
   2-Acyl-sn-glycero-3-phosphoethanolamine (n-C14:1) + H2O -> sn-Glycero-3-phosphoethanolamine + H+ + tetradecenoate (n-C14:1)  (cytosol)
   Genes: WP_000487654.1 or EC2016001_RS23760

188. Lysophospholipase L2 (2-acylglycerophosphoethanolamine, n-C16:0), EC 3.1.1.5
   2-Acyl-sn-glycero-3-phosphoethanolamine (n-C16:0) + H2O -> sn-Glycero-3-phosphoethanolamine + H+ + Hexadecanoate (n-C16:0)  (cytosol)
   Genes: EC2016001_RS23760 or WP_000487654.1

189. Lysophospholipase L2 (2-acylglycerophosphoethanolamine, n-C16:1), EC 3.1.1.5
   2-Acyl-sn-glycero-3-phosphoethanolamine (n-C16:1) + H2O -> sn-Glycero-3-phosphoethanolamine + H+ + Hexadecenoate (n-C16:1)  (cytosol)
   Genes: EC2016001_RS23760 or WP_000487654.1

190. Lysophospholipase L2 (2-acylglycerophosphoethanolamine, n-C18:0), EC 3.1.1.5
   2-Acyl-sn-glycero-3-phosphoethanolamine (n-C18:0) + H2O -> sn-Glycero-3-phosphoethanolamine + H+ + octadecanoate (n-C18:0)  (cytosol)
   Genes: WP_000487654.1 or EC2016001_RS23760

191. Lysophospholipase L2 (2-acylglycerophosphoethanolamine, n-C18:1), EC 3.1.1.5
   2-Acyl-sn-glycero-3-phosphoethanolamine (n-C18:1) + H2O -> sn-Glycero-3-phosphoethanolamine + H+ + octadecenoate (n-C18:1)  (cytosol)
   Genes: WP_000487654.1 or EC2016001_RS23760

192. Lysophospholipase L2 (2-acylglycerophosphoglycerol, n-C12:0), EC 3.1.1.5
   2-Acyl-sn-glycero-3-phosphoglycerol (n-C12:0) + H2O -> laurate + Glycerophosphoglycerol + H+  (cytosol)
   Genes: EC2016001_RS23760 or WP_000487654.1

193. Lysophospholipase L2 (2-acylglycerophosphoglycerol, n-C14:0), EC 3.1.1.5
   2-Acyl-sn-glycero-3-phosphoglycerol (n-C14:0) + H2O -> Glycerophosphoglycerol + H+ + tetradecanoate (n-C14:0)  (cytosol)
   Genes: EC2016001_RS23760 or WP_000487654.1

194. Lysophospholipase L2 (2-acylglycerophosphoglycerol, n-C14:1), EC 3.1.1.5
   2-Acyl-sn-glycero-3-phosphoglycerol (n-C14:1) + H2O -> Glycerophosphoglycerol + H+ + tetradecenoate (n-C14:1)  (cytosol)
   Genes: EC2016001_RS23760 or WP_000487654.1

195. Lysophospholipase L2 (2-acylglycerophosphoglycerol, n-C16:0), EC 3.1.1.5
   2-Acyl-sn-glycero-3-phosphoglycerol (n-C16:0) + H2O -> Glycerophosphoglycerol + H+ + Hexadecanoate (n-C16:0)  (cytosol)
   Genes: WP_000487654.1 or EC2016001_RS23760

196. Lysophospholipase L2 (2-acylglycerophosphoglycerol, n-C16:1), EC 3.1.1.5
   2-Acyl-sn-glycero-3-phosphoglycerol (n-C16:1) + H2O -> Glycerophosphoglycerol + H+ + Hexadecenoate (n-C16:1)  (cytosol)
   Genes: EC2016001_RS23760 or WP_000487654.1

197. Lysophospholipase L2 (2-acylglycerophosphoglycerol, n-C18:0), EC 3.1.1.5
   2-Acyl-sn-glycero-3-phosphoglycerol (n-C18:0) + H2O -> Glycerophosphoglycerol + H+ + octadecanoate (n-C18:0)  (cytosol)
   Genes: EC2016001_RS23760 or WP_000487654.1

198. Lysophospholipase L2 (2-acylglycerophosphoglycerol, n-C18:1), EC 3.1.1.5
   2-Acyl-sn-glycero-3-phosphoglycerol (n-C18:1) + H2O -> Glycerophosphoglycerol + H+ + octadecenoate (n-C18:1)  (cytosol)
   Genes: EC2016001_RS23760 or WP_000487654.1

199. Serine-phosphoethanolamine ethanolaminephosphohydrolase
   H2O + Serine phosphoethanolamine <-> O-phosphonatoethanaminium(1-) + H+ + L-serine  (cytosol)
   Genes: EC2016001_RS19520

200. Phosphoethanolamine Cytidyltransferase, EC 2.7.7.14
   CTP + O-phosphonatoethanaminium(1-) + H+ -> CDP-ethanolamine(1-) + Diphosphate  (cytosol)
   Genes: EC2016001_RS05390

201. Alkyl Acylglycerol Phosphoethanolamine Transferase
   1-alkyl 2-acylglycerol + CDP-ethanolamine(1-) + H+ -> 1-alkyl 2-acylglycerol 3-phosphoethanolamine + CMP + H2O  (cytosol)
   Genes: EC2016001_RS02510 or WP_000964131.1

202. S-Adenosyl-L-Methionine:Ethanolamine-Phosphate N-Methyltransferase, EC 2.1.1.103
   S-Adenosyl-L-methionine + O-phosphonatoethanaminium(1-) <-> N-methylethanolaminium phosphate(1-) + S-Adenosyl-L-homocysteine + H+  (cytosol)
   Genes: WP_001762184.1

203. CTP:N-methylethanolamine-phosphate cytidylyltransferase
   N-methylethanolaminium phosphate(1-) + CTP + H+ <-> CDP-N-methylethanolamine + Diphosphate  (cytosol)
   Genes: WP_000246138.1 or EC2016001_RS17945